# Sulfur cycle - Sphingobacterium sp. B29
KEGG pathway sphn01320
Organism: Sphingobacterium sp. B29 (Prokaryotes > Bacteria > Bacteroidota > Sphingobacterium)
Projected from a reference pathway through KEGG orthologs, so not all of it need apply to this organism.
Class: Pathway map

Reactions
Sulfate => Adenylyl sulfate. ATP + Sulfate <=> Diphosphate + Adenylyl sulfate (R00529, EC 2.7.7.4). Catalysed by sulfate adenylyltransferase subunit 1: BV902_14860; sulfate adenylyltransferase subunit 2: BV902_14865.
Sulfite => Hydrogen sulfide. Hydrogen sulfide + 3 NADP+ + 3 H2O <=> Sulfite + 3 NADPH + 3 H+ (R00858, EC 1.8.1.2). Catalysed by sulfite reductase (NADPH) flavoprotein alpha-component: BV902_20020.
Thiosulfate => Tetrathionate. 2 Thiosulfate + 2 Ferricytochrome c <=> Tetrathionate + 2 Ferrocytochrome c (R00029, EC 1.8.2.2). Catalysed by thiosulfate dehydrogenase: BV902_05595.
Hydrogen sulfide => L-Cysteine. O-Acetyl-L-serine + Hydrogen sulfide <=> L-Cysteine + Acetate (R00897, EC 2.5.1.47). Catalysed by cysteine synthase: BV902_11225.

Modules complete in this genome
Cysteine biosynthesis, serine => cysteine (M00021)
